Galactose metabolism in an organism or community that the file does not name
Subsystem of Skeletal Muscle ['T1(81384)'] (ACabbia/tissueModels-distance), a genome-scale metabolic model of an organism or community that the file does not name. It holds 3 reactions and 5 genes.
The model file names no subsystems; reactions are grouped by the subsystem or pathway that their identifiers have in BiGG, VMH, KEGG or MetaCyc, so a group may be only a fragment of its pathway.

1. D-Galactose:NADP+ 1-oxidoreductase (GALOR), EC 1.1.1.21
   D-galactose + H+ + NADPH(4-) <-> galactitol + NADP(3-)  (cytoplasm)
   Genes: HGNC:380 or HGNC:381

2. UTP-glucose-1-phosphate uridylyltransferase (GALU)
   alpha-D-glucose 1-phosphate(2-) + H+ + UTP(4-) <-> diphosphate(3-) + UDP-D-glucose(2-)  (cytoplasm)
   Genes: HGNC:12527 or HGNC:12527

3. b-galactosidase, extracellular (LACZe), EC 3.2.1.108, 3.2.1.23
   H2O + lactose -> D-galactose + D-glucopyranose  (extracellular space)
   Genes: HGNC:4298 or HGNC:6530